One subsystem of R_intestinalis_L182 (cumbof/muODE), a genome-scale metabolic model of an organism or community that the file does not name: 75 reactions and 4 genes.

1. Dodecanoyl-[acyl-carrier protein]:malonyl-CoA C-acyltransferase(decarboxylating, oxoacyl- and enoyl-reducing), EC 1.3.1.9
   H+ + NADH + (2E)-Dodecenoyl-[acp] => NAD + Dodecanoyl-ACP  (cytosol)
   Genes: LR027880_1_310

2. dodecanoyl-[acyl-carrier-protein]:malonyl-[acyl-carrier-protein] C-acyltransferase (decarboxylating), EC 2.3.1.179, 2.3.1.41
   H+ + Dodecanoyl-ACP + Malonyl-acyl-carrierprotein- => CO2 + 3-oxotetradecanoyl-acp + ACP  (cytosol)
   Genes: LR027880_1_312 or LR027880_1_313 or LR027880_1_316

3. (3R)-3-Hydroxytetradecanoyl-[acyl-carrier-protein]:NADP+ oxidoreductase, EC 1.1.1.100
   NADP + HMA <=> H+ + NADPH + 3-oxotetradecanoyl-acp  (cytosol)
   Genes: LR027880_1_312

4. (3R)-3-Hydroxybutanoyl-[acyl-carrier-protein] hydro-lyase, EC 4.2.1.59
   (R)-3-Hydroxybutanoyl-[acyl-carrier protein] => H2O + But-2-enoyl-[acyl-carrier protein]  (cytosol)

5. Butyryl-[acyl-carrier protein]:malonyl-CoA C-acyltransferase(decarboxylating, oxoacyl- and enoyl-reducing), EC 1.3.1.9
   H+ + NADH + But-2-enoyl-[acyl-carrier protein] => NAD + Butyryl-ACP  (cytosol)
   Genes: LR027880_1_310

6. butyryl-[acyl-carrier protein]:malonyl-[acyl-carrier-protein] C-acyltransferase (decarboxylating), EC 2.3.1.179, 2.3.1.41
   H+ + Butyryl-ACP + Malonyl-acyl-carrierprotein- => CO2 + 3-Oxohexanoyl-[acp] + ACP  (cytosol)
   Genes: LR027880_1_312 or LR027880_1_313 or LR027880_1_316

7. (3R)-3-Hydroxyhexanoyl-[acyl-carrier-protein]:NADP+ oxidoreductase, EC 1.1.1.100
   NADP + D-3-Hydroxyhexanoyl-[acp] <=> H+ + NADPH + 3-Oxohexanoyl-[acp]  (cytosol)
   Genes: LR027880_1_312

8. 3-hydroxyacyl-[acyl-carrier-protein] dehydratase (n-C4:0), EC 4.2.1.59
   (R)-3-Hydroxyacyl-[acyl-carrier protein] <=> H2O + But-2-enoyl-[acyl-carrier protein]  (cytosol)

9. (3R)-3-Hydroxybutanoyl-[acyl-carrier-protein] hydro-lyase, EC 2.3.1.85, 2.3.1.86
   D-3-Hydroxyhexanoyl-[acp] <=> H2O + (2E)-Hexenoyl-[acp]  (cytosol)
   Genes: LR027880_1_312

10. Hexanoyl-[acyl-carrier protein]:malonyl-CoA C-acyltransferase(decarboxylating, oxoacyl- and enoyl-reducing), EC 1.3.1.9
   H+ + NADH + (2E)-Hexenoyl-[acp] => NAD + Hexanoyl-ACP  (cytosol)
   Genes: LR027880_1_310

11. hexanoyl-[acyl-carrier protein]:malonyl-[acyl-carrier-protein] C-acyltransferase (decarboxylating), EC 2.3.1.179, 2.3.1.41
   H+ + Hexanoyl-ACP + Malonyl-acyl-carrierprotein- => CO2 + 3-oxooctanoyl-acp + ACP  (cytosol)
   Genes: LR027880_1_312 or LR027880_1_313 or LR027880_1_316

12. (3R)-3-Hydroxyoctanoyl-[acyl-carrier-protein]:NADP+ oxidoreductase, EC 1.1.1.100
   NADP + (R)-3-Hydroxyoctanoyl-[acyl-carrier protein] <=> H+ + NADPH + 3-oxooctanoyl-acp  (cytosol)
   Genes: LR027880_1_312

13. (3R)-3-Hydroxypalmitoyl-[acyl-carrier-protein] hydro-lyase, EC 2.3.1.85, 2.3.1.86
   R-3-hydroxypalmitoyl-acyl-carrierprotein- <=> H2O + (2E)-Hexadecenoyl-[acp]  (cytosol)
   Genes: LR027880_1_312

14. Hexadecanoyl-[acyl-carrier protein]:malonyl-CoA C-acyltransferase(decarboxylating, oxoacyl- and enoyl-reducing), EC 1.3.1.9
   H+ + NADH + (2E)-Hexadecenoyl-[acp] => NAD + hexadecanoyl-acp  (cytosol)
   Genes: LR027880_1_310

15. trans hexadecenoyl-[acp] reductase, EC 1.3.1.9
   H+ + NADH + (2E)-Hexadecenoyl-[acp] => NAD + Palmitoyl-ACP  (cytosol)
   Genes: LR027880_1_310

16. 3-oxoacyl-[acyl-carrier-protein] synthase (n-C18:0), EC 2.3.1.179, 2.3.1.41
   H+ + Malonyl-acyl-carrierprotein- + Palmitoyl-ACP => CO2 + ACP + 3-Oxooctadecanoyl-[acyl-carrier protein]  (cytosol)
   Genes: LR027880_1_313

17. 3-oxoacyl-[acyl-carrier-protein] reductase (n-C18:0), EC 1.1.1.100
   H+ + NADPH + 3-Oxooctadecanoyl-[acyl-carrier protein] <=> NADP + R-3-Hydroxyoctadecanoyl-acyl-carrierprotein-  (cytosol)
   Genes: LR027880_1_312

18. 3-hydroxyacyl-[acyl-carrier-protein] dehydratase (n-C18:0), EC 4.2.1.59
   R-3-Hydroxyoctadecanoyl-acyl-carrierprotein- => H2O + trans-octadec-2-enoyl-[acyl-carrier protein]  (cytosol)

19. (3R)-3-Hydroxybutanoyl-[acyl-carrier-protein] hydro-lyase, EC 2.3.1.85, 2.3.1.86
   (R)-3-Hydroxyoctanoyl-[acyl-carrier protein] => H2O + (2E)-Octenoyl-[acp]  (cytosol)
   Genes: LR027880_1_312

20. Octanoyl-[acyl-carrier protein]:malonyl-CoA C-acyltransferase(decarboxylating, oxoacyl- and enoyl-reducing), EC 1.3.1.9
   H+ + NADH + (2E)-Octenoyl-[acp] => NAD + Octanoyl-ACP  (cytosol)
   Genes: LR027880_1_310

21. Octanoyl-[acyl-carrier protein]:malonyl-[acyl-carrier-protein] C-acyltransferase (decarboxylating), EC 2.3.1.179, 2.3.1.41
   H+ + Octanoyl-ACP + Malonyl-acyl-carrierprotein- => CO2 + 3-oxodecanoyl-acp + ACP  (cytosol)
   Genes: LR027880_1_312 or LR027880_1_313 or LR027880_1_316

22. (3R)-3-Hydroxydecanoyl-[acyl-carrier-protein]:NADP+ oxidoreductase, EC 1.1.1.100
   H+ + NADPH + 3-oxodecanoyl-acp => NADP + (R)-3-Hydroxydecanoyl-[acyl-carrier protein]  (cytosol)
   Genes: LR027880_1_312

23. (3R)-3-Hydroxybutanoyl-[acyl-carrier-protein] hydro-lyase, EC 2.3.1.85, 2.3.1.86
   (R)-3-Hydroxydecanoyl-[acyl-carrier protein] <=> H2O + (2E)-Decenoyl-[acp]  (cytosol)
   Genes: LR027880_1_312

24. Decanoyl-[acyl-carrier protein]:malonyl-CoA C-acyltransferase(decarboxylating, oxoacyl- and enoyl-reducing), EC 1.3.1.9
   H+ + NADH + (2E)-Decenoyl-[acp] => NAD + Decanoyl-ACP  (cytosol)
   Genes: LR027880_1_310

25. Decanoyl-[acyl-carrier protein]:malonyl-[acyl-carrier-protein] C-acyltransferase (decarboxylating), EC 2.3.1.179, 2.3.1.41
   H+ + Decanoyl-ACP + Malonyl-acyl-carrierprotein- => CO2 + 3-oxododecanoyl-acp + ACP  (cytosol)
   Genes: LR027880_1_312 or LR027880_1_313 or LR027880_1_316

26. (3R)-3-Hydroxydodecanoyl-[acyl-carrier-protein]:NADP+ oxidoreductase, EC 1.1.1.100
   NADP + D-3-Hydroxydodecanoyl-[acp] <=> H+ + NADPH + 3-oxododecanoyl-acp  (cytosol)
   Genes: LR027880_1_312

27. (3R)-3-Hydroxypalmitoyl-[acyl-carrier-protein] hydro-lyase, EC 2.3.1.85, 2.3.1.86
   HMA <=> H2O + (2E)-Tetradecenoyl-[acp]  (cytosol)
   Genes: LR027880_1_312

28. Tetradecanoyl-[acyl-carrier protein]:malonyl-CoA C-acyltransferase(decarboxylating, oxoacyl- and enoyl-reducing), EC 1.3.1.9
   H+ + NADH + (2E)-Tetradecenoyl-[acp] => NAD + Myristoyl-ACP  (cytosol)
   Genes: LR027880_1_310

29. Tetradecanoyl-[acyl-carrier protein]:malonyl-[acyl-carrier-protein] C-acyltransferase (decarboxylating), EC 2.3.1.179, 2.3.1.41
   H+ + Myristoyl-ACP + Malonyl-acyl-carrierprotein- => CO2 + 3-oxohexadecanoyl-acp + ACP  (cytosol)
   Genes: LR027880_1_312 or LR027880_1_313 or LR027880_1_316

30. (3R)-3-Hydroxypalmitoyl-[acyl-carrier-protein]:NADP+ oxidoreductase, EC 1.1.1.100
   NADP + R-3-hydroxypalmitoyl-acyl-carrierprotein- <=> H+ + NADPH + 3-oxohexadecanoyl-acp  (cytosol)
   Genes: LR027880_1_312

31. (3R)-3-Hydroxybutanoyl-[acyl-carrier protein]:NADP+ oxidoreductase, EC 1.1.1.100
   NADP + (R)-3-Hydroxybutanoyl-[acyl-carrier protein] <=> H+ + NADPH + Acetoacetyl-ACP  (cytosol)
   Genes: LR027880_1_312

32. Acyl-[acyl-carrier-protein]:malonyl-[acyl-carrier-protein] C-acyltransferase (decarboxylating), EC 2.3.1.179, 2.3.1.41
   H+ + Malonyl-acyl-carrierprotein- + Acetyl-ACP => CO2 + Acetoacetyl-ACP + ACP  (cytosol)
   Genes: LR027880_1_312 or LR027880_1_313 or LR027880_1_316

33. 4-methyl-3-oxo-hexanoyl-ACP:NADP+ oxidoreductase, EC 1.1.1.100
   H+ + NADPH + 4-methyl-3-oxo-hexanoyl-ACP <=> NADP + 4-methyl-3-hydroxy-hexanoyl-ACP  (cytosol)
   Genes: LR027880_1_312

34. 6-methyl-3-oxo-octanoyl-ACP:NADP+ oxidoreductase, EC 1.1.1.100
   H+ + NADPH + 6-methyl-3-oxo-octanoyl-ACP <=> NADP + 6-methyl-3-hydroxy-octanoyl-ACP  (cytosol)
   Genes: LR027880_1_312

35. 8-methyl-3-oxo-decanoyl-ACP:NADP+ oxidoreductase, EC 1.1.1.100
   H+ + NADPH + 8-methyl-3-oxo-decanoyl-ACP <=> NADP + 8-methyl-3-hydroxy-decanoyl-ACP  (cytosol)
   Genes: LR027880_1_312

36. 10-methyl-3-oxo-dodecanoyl-ACP:NADP+ oxidoreductase, EC 1.1.1.100
   H+ + NADPH + 10-methyl-3-oxo-dodecanoyl-ACP <=> NADP + 10-methyl-3-hydroxy-dodecanoyl-ACP  (cytosol)
   Genes: LR027880_1_312

37. 12-methyl-3-oxo-tetra-decanoyl-ACP:NADP+ oxidoreductase, EC 1.1.1.100
   H+ + NADPH + 12-methyl-3-oxo-tetra-decanoyl-ACP <=> NADP + 12-methyl-3-hydroxy-tetra-decanoyl-ACP  (cytosol)
   Genes: LR027880_1_312

38. 14-methyl-3-oxo-hexa-decanoyl-ACP:NADP+ oxidoreductase, EC 1.1.1.100
   H+ + NADPH + 14-methyl-3-oxo-hexa-decanoyl-ACP <=> NADP + 14-methyl-3-hydroxy-hexa-decanoyl-ACP  (cytosol)
   Genes: LR027880_1_312

39. 5-methyl-3-oxo-hexanoyl-ACP:NADP+ oxidoreductase, EC 1.1.1.100
   H+ + NADPH + 5-methyl-3-oxo-hexanoyl-ACP <=> NADP + 5-methyl-3-hydroxy-hexanoyl-ACP  (cytosol)
   Genes: LR027880_1_312

40. 7-methyl-3-oxo-octanoyl-ACP:NADP+ oxidoreductase, EC 1.1.1.100
   H+ + NADPH + 7-methyl-3-oxo-octanoyl-ACP <=> NADP + 7-methyl-3-hydroxy-octanoyl-ACP  (cytosol)
   Genes: LR027880_1_312

41. 9-methyl-3-oxo-decanoyl-ACP:NADP+ oxidoreductase, EC 1.1.1.100
   H+ + NADPH + 9-methyl-3-oxo-decanoyl-ACP <=> NADP + 9-methyl-3-hydroxy-decanoyl-ACP  (cytosol)
   Genes: LR027880_1_312

42. 11-methyl-3-oxo-dodecanoyl-ACP:NADP+ oxidoreductase, EC 1.1.1.100
   H+ + NADPH + 11-methyl-3-oxo-dodecanoyl-ACP <=> NADP + 11-methyl-3-hydroxy-dodecanoyl-ACP  (cytosol)
   Genes: LR027880_1_312

43. 13-methyl-3-oxo-tetra-decanoyl-ACP:NADP+ oxidoreductase, EC 1.1.1.100
   H+ + NADPH + 13-methyl-3-oxo-tetra-decanoyl-ACP <=> NADP + 13-methyl-3-hydroxy-tetra-decanoyl-ACP  (cytosol)
   Genes: LR027880_1_312

44. 15-methyl-3-oxo-hexa-decanoyl-ACP:NADP+ oxidoreductase, EC 1.1.1.100
   H+ + NADPH + 15-methyl-3-oxo-hexa-decanoyl-ACP <=> NADP + 15-methyl-3-hydroxy-hexa-decanoyl-ACP  (cytosol)
   Genes: LR027880_1_312

45. 4-methyl-3-oxo-pentanoyl-ACP:NADP+ oxidoreductase, EC 1.1.1.100
   H+ + NADPH + 4-methyl-3-oxo-pentanoyl-ACP <=> NADP + 4-methyl-3-hydroxy-pentanoyl-ACP  (cytosol)
   Genes: LR027880_1_312

46. 6-methyl-3-oxo-heptanoyl-ACP:NADP+ oxidoreductase, EC 1.1.1.100
   H+ + NADPH + 6-methyl-3-oxo-heptanoyl-ACP <=> NADP + 6-methyl-3-hydroxy-heptanoyl-ACP  (cytosol)
   Genes: LR027880_1_312

47. 8-methyl-3-oxo-nonanoyl-ACP:NADP+ oxidoreductase, EC 1.1.1.100
   H+ + NADPH + 8-methyl-3-oxo-nonanoyl-ACP <=> NADP + 8-methyl-3-hydroxy-nonanoyl-ACP  (cytosol)
   Genes: LR027880_1_312

48. 10-methyl-3-oxo-undecanoyl-ACP:NADP+ oxidoreductase, EC 1.1.1.100
   H+ + NADPH + 10-methyl-3-oxo-undecanoyl-ACP <=> NADP + 10-methyl-3-hydroxy-undecanoyl-ACP  (cytosol)
   Genes: LR027880_1_312

49. 12-methyl-3-oxo-tridecanoyl-ACP:NADP+ oxidoreductase, EC 1.1.1.100
   H+ + NADPH + 12-methyl-3-oxo-tridecanoyl-ACP <=> NADP + 12-methyl-3-hydroxy-tridecanoyl-ACP  (cytosol)
   Genes: LR027880_1_312

50. 14-methyl-3-oxo-pentadecanoyl-ACP:NADP+ oxidoreductase, EC 1.1.1.100
   H+ + NADPH + 14-methyl-3-oxo-pentadecanoyl-ACP <=> NADP + 14-methyl-3-hydroxy-pentadecanoyl-ACP  (cytosol)
   Genes: LR027880_1_312

51. 3-Hydroxyoctodecanoyl-ACP:NADP+ oxidoreductase, EC 1.1.1.100
   H+ + NADPH + 3-Oxooctodecanoyl-ACP <=> NADP + 3-Hydroxyoctodecanoyl-ACP  (cytosol)
   Genes: LR027880_1_312

52. acyl-[acyl-carrier-protein]:NAD+ oxidoreductase, EC 1.3.1.9
   H+ + NADH + trans-2,3-Dehydroacyl-[acyl-carrier protein] => NAD + Acyl-[acyl-carrier protein]  (cytosol)
   Genes: LR027880_1_310

53. (3R)-3-Hydroxypalmitoyl-[acyl-carrier protein] hydro-lyase, EC 4.2.1.59
   R-3-hydroxypalmitoyl-acyl-carrierprotein- <=> H2O + 2-Hexadecenoyl-[acyl-carrier protein]  (cytosol)

54. rxn07579, EC 1.3.1.9
   H+ + NADH + (2E)-Octadecenoyl-[acp] => NAD + Stearoyl-[acyl-carrier protein]  (cytosol)
   Genes: LR027880_1_310

55. 3-oxoacyl-[acyl-carrier-protein] synthase (n-C12:1), EC 2.3.1.179, 2.3.1.41
   H+ + Malonyl-acyl-carrierprotein- + cis-dec-3-enoyl-[acyl-carrier protein] => CO2 + ACP + 3-oxo-cis-dodec-5-enoyl-[acyl-carrier protein]  (cytosol)
   Genes: LR027880_1_313

56. 3-oxoacyl-[acyl-carrier-protein] reductase (n-C12:1), EC 1.1.1.100
   H+ + NADPH + 3-oxo-cis-dodec-5-enoyl-[acyl-carrier protein] <=> NADP + (R)-3-hydroxy-cis-dodec-5-enoyl-[acyl-carrier protein]  (cytosol)
   Genes: LR027880_1_312

57. 3-hydroxyacyl-[acyl-carrier-protein] dehydratase (n-C12:1), EC 4.2.1.59
   (R)-3-hydroxy-cis-dodec-5-enoyl-[acyl-carrier protein] => H2O + trans-3-cis-5-dodecenoyl-[acyl-carrier protein]  (cytosol)

58. enoyl-[acyl-carrier-protein] reductase (NADH) (n-C12:1), EC 1.3.1.9
   H+ + NADH + trans-3-cis-5-dodecenoyl-[acyl-carrier protein] <=> NAD + cis-dodec-5-enoyl-[acyl-carrier protein]  (cytosol)
   Genes: LR027880_1_310

59. 3-oxoacyl-[acyl-carrier-protein] synthase (n-C14:1), EC 2.3.1.179, 2.3.1.41
   H+ + Malonyl-acyl-carrierprotein- + cis-dodec-5-enoyl-[acyl-carrier protein] => CO2 + ACP + 3-oxo-cis-myristol-7-eoyl-[acyl-carrier protein]  (cytosol)
   Genes: LR027880_1_313

60. 3-oxoacyl-[acyl-carrier-protein] reductase (n-C14:1), EC 1.1.1.100
   H+ + NADPH + 3-oxo-cis-myristol-7-eoyl-[acyl-carrier protein] <=> NADP + (R)-3-hydroxy-cis-myristol-7-eoyl-[acyl-carrier protein]  (cytosol)
   Genes: LR027880_1_312

61. 3-hydroxyacyl-[acyl-carrier-protein] dehydratase (n-C14:1), EC 4.2.1.59
   (R)-3-hydroxy-cis-myristol-7-eoyl-[acyl-carrier protein] => H2O + trans-3-cis-7-myristoleoyl-[acyl-carrier protein]  (cytosol)

62. enoyl-[acyl-carrier-protein] reductase (NADH) (n-C14:1), EC 1.3.1.9
   H+ + NADH + trans-3-cis-7-myristoleoyl-[acyl-carrier protein] <=> NAD + Tetradecenoyl-ACP  (cytosol)
   Genes: LR027880_1_310

63. 3-oxoacyl-[acyl-carrier-protein] synthase (n-C16:1), EC 2.3.1.179, 2.3.1.41
   H+ + Malonyl-acyl-carrierprotein- + Tetradecenoyl-ACP => CO2 + ACP + 3-oxo-cis-palm-9-eoyl-[acyl-carrier protein]  (cytosol)
   Genes: LR027880_1_313

64. 3-oxoacyl-[acyl-carrier-protein] reductase (n-C16:1), EC 1.1.1.100
   H+ + NADPH + 3-oxo-cis-palm-9-eoyl-[acyl-carrier protein] <=> NADP + (R)-3-hydroxy-cis-palm-9-eoyl-[acyl-carrier protein]  (cytosol)
   Genes: LR027880_1_312

65. 3-hydroxyacyl-[acyl-carrier-protein] dehydratase (n-C16:1), EC 4.2.1.59
   (R)-3-hydroxy-cis-palm-9-eoyl-[acyl-carrier protein] => H2O + trans-3-cis-9-palmitoleoyl-[acyl-carrier protein]  (cytosol)

66. enoyl-[acyl-carrier-protein] reductase (NADH) (n-C16:1), EC 1.3.1.9
   H+ + NADH + trans-3-cis-9-palmitoleoyl-[acyl-carrier protein] <=> NAD + Hexadecenoyl-ACP  (cytosol)
   Genes: LR027880_1_310

67. 3-oxoacyl-[acyl-carrier-protein] synthase (n-C18:1), EC 2.3.1.179, 2.3.1.41
   H+ + Malonyl-acyl-carrierprotein- + Hexadecenoyl-ACP => CO2 + ACP + 3-oxo-cis-vacc-11-enoyl-[acyl-carrier protein]  (cytosol)
   Genes: LR027880_1_313

68. 3-oxoacyl-[acyl-carrier-protein] reductase (n-C18:1), EC 1.1.1.100
   H+ + NADPH + 3-oxo-cis-vacc-11-enoyl-[acyl-carrier protein] <=> NADP + (R)-3-hydroxy-cis-vacc-11-enoyl-[acyl-carrier protein]  (cytosol)
   Genes: LR027880_1_312

69. 3-hydroxyacyl-[acyl-carrier-protein] dehydratase (n-C18:1), EC 4.2.1.59
   (R)-3-hydroxy-cis-vacc-11-enoyl-[acyl-carrier protein] => H2O + trans-3-cis-11-vacceoyl-[acyl-carrier protein]  (cytosol)

70. enoyl-[acyl-carrier-protein] reductase (NADH) (n-C18:1), EC 1.3.1.9
   H+ + NADH + trans-3-cis-11-vacceoyl-[acyl-carrier protein] <=> NAD + Octadecenoyl-ACP  (cytosol)
   Genes: LR027880_1_310

71. b-ketoacyl synthetase (Iso-C14:0), EC 2.3.1.179, 2.3.1.41
   12 H+ + 8 NADPH + 4 Malonyl-acyl-carrierprotein- + Iso-C6:0 ACP => 4 H2O + 4 CO2 + 8 NADP + 4 ACP + Iso-C14:0 ACP  (cytosol)
   Genes: LR027880_1_313

72. b-ketoacyl synthetase (Iso-C15:0), EC 2.3.1.179, 2.3.1.41
   12 H+ + 8 NADPH + 4 Malonyl-acyl-carrierprotein- + Iso-C7:0 ACP => 4 H2O + 4 CO2 + 8 NADP + 4 ACP + iso-C15:0 ACP  (cytosol)
   Genes: LR027880_1_313

73. b-ketoacyl synthetase (C15:0), EC 2.3.1.179, 2.3.1.41
   15 H+ + 10 NADPH + 5 Malonyl-acyl-carrierprotein- + Fatty Acid (n-C5:0 ACP) => 5 H2O + 5 CO2 + 10 NADP + 5 ACP + pentadecanoyl-ACP (n-C15:0ACP)  (cytosol)
   Genes: LR027880_1_313

74. b-ketoacyl synthetase (Iso-C16:0), EC 2.3.1.179, 2.3.1.41
   15 H+ + 10 NADPH + 5 Malonyl-acyl-carrierprotein- + Iso-C6:0 ACP => 5 H2O + 5 CO2 + 10 NADP + 5 ACP + Iso-C16:0 ACP  (cytosol)
   Genes: LR027880_1_313

75. b-ketoacyl synthetase (C17:0), EC 2.3.1.179, 2.3.1.41
   18 H+ + 12 NADPH + 6 Malonyl-acyl-carrierprotein- + Fatty Acid (n-C5:0 ACP) => 6 H2O + 6 CO2 + 12 NADP + 6 ACP + heptadecanoyl-ACP (n-C17:0ACP)  (cytosol)
   Genes: LR027880_1_313

Genes: LR027880_1_310, LR027880_1_312, LR027880_1_313, LR027880_1_316

Subsystem: 8-amino-7-oxononanoate biosynthesis I